One subsystem of 85963.7 (emmamglass/Bacterial_Pathogens_GENRE_Database), a genome-scale metabolic model of Helicobacter pylori J99: 65 reactions and 55 genes.
The model file names no subsystems; reactions are grouped by the subsystem or pathway that their identifiers have in BiGG, VMH, KEGG or MetaCyc, so a group may be only a fragment of its pathway.
Gene identifiers with a prefix, such as hpj:jhp_1039, appear to be sequence matches in KEGG and can belong to other species.

reaction | equation | compartment | EC | gene rule | PMID
6-N-(1,2-Dicarboxyethyl)Amp Amp-Lyase | SAICAR ⇌ Fumarate + AICAR | cytosol | 4.3.2.2 | hpj:jhp_1039 | -
6-N-(1,2-dicarboxyethyl)AMP AMP-lyase | Adenylosuccinate ⇌ AMP + Fumarate | cytosol | 4.3.2.2 | hpj:jhp_1039 | -
3.6.4.9-RXN | H2O + ATP → ADP + Phosphate + H+ | cytosol | 3.6.1.15, 3.6.1.3, 3.6.1.5 | hpj:jhp_1396 or ask:EI285_07665 or mmet:MCMEM_1767 or hpj:jhp_0353 | -
2'-Deoxyadenosine 5'-monophosphate phosphohydrolase | dAMP + H2O → Deoxyadenosine + Phosphate | cytosol | 3.1.3.5 | hsd:SD1D_2073 or hpj:jhp_0865 or tnr:Thena_1171 | -
Sulfate Adenylyltransferase | PPi + APS → Sulfate + ATP | cytosol | 2.7.7.4 | aol:S58_11700 or ahu:A6A40_03165 or fla:SY85_11130 or ccoi:YSU_00810 or bra:BRADO1063 or ksc:CD178_02331 | -
Adenylylsulfate Kinase | ATP + APS ⇌ ADP + 3-phosphoadenylylsulfate + H+ | cytosol | 2.7.1.25 | aol:S58_11700 or ahu:A6A40_03165 or bra:BRADO1063 or ksc:CD178_02331 | -
Deoxyadenosine 5'-Triphosphate:Dna Deoxynucleotidyltransferase (Dna-Directed) | PPi → dATP | cytosol | 2.7.7.7 | hpj:jhp_0655 or hpj:jhp_1438 or got:AXE85_05415 or hpj:jhp_1168 or rub:GBA63_16850 or hpj:jhp_1353 or hpj:jhp_1363 or hpj:jhp_0452 or hpj:jhp_1152 or hpj:jhp_0402 or rgn:RGna_12450 | -
Dadp Phosphotransferase | dADP + ATP ⇌ ADP + dATP | cytosol | 2.7.4.6 | hpj:jhp_0184 | -
Deoxyguanosine 5'-Triphosphate:Dna Deoxynucleotidyltransferase (Dna-Directed) | PPi → dGTP | cytosol | 2.7.7.7 | hpj:jhp_0655 or hpj:jhp_1438 or got:AXE85_05415 or hpj:jhp_1168 or rub:GBA63_16850 or hpj:jhp_1353 or hpj:jhp_1363 or hpj:jhp_0452 or hpj:jhp_1152 or hpj:jhp_0402 or rgn:RGna_12450 | -
2'-Deoxyguanosine 5'-triphosphate diphosphohydrolase | H2O + dGTP → PPi + 2 H+ + dGMP | cytosol | 3.6.1.-, 3.6.1.19 | hhm:BN341_17700 | -
2'-Deoxyguanosine 5'-monophosphate phosphohydrolase | dGMP + H2O → Deoxyguanosine + Phosphate | cytosol | 3.1.3.5 | hsd:SD1D_2073 or hpj:jhp_0865 or tnr:Thena_1171 | -
Dgmp Phosphotransferase | ATP + H+ + dGMP ⇌ ADP + dGDP | cytosol | 2.7.4.12, 2.7.4.8 | hpj:jhp_0304 | -
Dgdp Phosphotransferase | dGDP + ATP ⇌ ADP + dGTP | cytosol | 2.7.4.6 | hpj:jhp_0184 | -
2'-Deoxyguanosine 5'-diphosphate:oxidized-thioredoxin | GDP + trdrd ⇌ H2O + dGDP + trdox | cytosol | 1.17.4.1 | hpj:jhp_0621 or hpj:jhp_1016 | -
2'-Deoxyadenosine 5'-diphosphate:oxidized-thioredoxin | ADP + trdrd ⇌ H2O + dADP + trdox | cytosol | 1.17.4.1 | hpj:jhp_0621 or hpj:jhp_1016 | -
Atp:Damp Phosphotransferase | ATP + H+ + dAMP ⇌ ADP + dADP | cytosol | 2.7.4.11, 2.7.4.3 | hpj:jhp_0561 | -
Adenylate Cyclase, Nucleus | ATP → cAMP + PPi + H+ | cytosol | 4.6.1.1 | oni:Osc7112_4342 or lep:Lepto7376_4199 | -
Adenosine 3',5'-Phosphate 5'-Nucleotidohydrolase, Nucleus | H2O + cAMP → AMP + H+ | cytosol | 3.1.4.17, 3.1.4.53 | nga:Ngar_c25140 | -
Guanylate Cyclase, Nucleus | GTP → cGMP + PPi + H+ | cytosol | 4.6.1.1, 4.6.1.2 | oni:Osc7112_4342 or lep:Lepto7376_4199 | -
APS:ATP adenylyltransferase | ATP + APS → AppppA + Sulfate + H+ | cytosol | 2.7.7.53 | trl:A3L10_05800 or heq:HPF32_0707 | -
ADP:ATP adenylyltransferase | ATP + ADP → Phosphate + H+ + AppppA | cytosol | 2.7.7.53 | trl:A3L10_05800 or heq:HPF32_0707 | -
Diphosphate 5-Phospho-Alpha-D-Ribosyltransferase | PRPP + Guanine → GMP + PPi + H+ | cytosol | 2.4.2.22, 2.4.2.7, 2.4.2.8 | syf:Synpcc7942_2454 or hpj:jhp_0672 or hpj:jhp_0519 | -
5'-AMP nucleotidase | H2O + GMP ⇌ Phosphate + Guanosine | cytosol | 3.1.3.5 | hpj:jhp_0865 or tnr:Thena_1171 | -
Guanylate Kinase | ATP + H+ + GMP ⇌ ADP + GDP | cytosol | 2.7.4.8 | hpj:jhp_0304 | -
Inosine-5'-Phosphate:Nadp+ Oxidoreductase (Aminating) | NADPH + 2 H+ + GMP → NADP + NH3 + IMP | cytosol | 1.6.6.8, 1.7.1.7 | hpj:jhp_0790 | -
IMP dehydrogenase | IMP + H2O + NAD ⇌ XMP + NADH + H+ | cytosol | 1.1.1.205 | hpj:jhp_0768 | -
Xanthosine 5'-Phosphate Phosphohydrolase | H2O + XMP → Phosphate + Xanthosine | cytosol | 3.1.3.5 | hpj:jhp_0865 or tnr:Thena_1171 | -
Gmp Synthetase | ATP + NH3 + XMP → PPi + AMP + 3 H+ + GMP | cytosol | 6.3.4.1, 6.3.5.2 | hpj:jhp_0972 | -
GMP synthase | H2O + ATP + L-Glutamine + XMP → PPi + AMP + L-Glutamate + 3 H+ + GMP | cytosol | 6.3.5.2 | hpj:jhp_0972 | -
ADENYLOSUCCINATE-SYNTHASE-RXN | GTP + L-Aspartate + IMP → Phosphate + GDP + 2 H+ + Adenylosuccinate | cytosol | 6.3.4.4 | hpj:jhp_0239 | -
5'-AMP nucleotidase | H2O + IMP ⇌ Phosphate + Inosine | cytosol | 3.1.3.5, 3.1.3.99 | hpj:jhp_0865 or tnr:Thena_1171 | -
1-(5'-Phosphoribosyl)-5-Amino-4-Imidazolecarboxamide:Pyrophosphate Phosphoribosyltransferase | 5-Amino-4-imidazolecarboxyamide + PRPP → AICAR + PPi + H+ | cytosol | 2.4.2.7 | syf:Synpcc7942_2454 or hpj:jhp_0519 | -
Polyribonucleotide:Phosphate Guanylyltransferase | Phosphate → GDP | cytosol | 2.7.7.8 | hpj:jhp_1136 | -
Polyribonucleotide:Phosphate Adenylyltransferase | Phosphate → ADP | cytosol | 2.7.7.8 | hpj:jhp_1136 | -
Phosphoribosylglycinamide Synthetase | 5-Phosphoribosylamine + ATP + Glycine → GAR + ADP + Phosphate + H+ | cytosol | 6.3.4.13 | hpj:jhp_1140 | -
XTP pyrophosphohydrolase | XTP + H2O → PPi + 2 H+ + XMP | cytosol | 3.6.1.-, 3.6.1.19, 3.6.1.66 | hhm:BN341_17700 | -
GTP diphosphohydrolase (diphosphate-forming) | H2O + GTP → PPi + 2 H+ + GMP | cytosol | 3.6.1.19, 3.6.1.8 | hhm:BN341_17700 | -
ATP:IDP phosphotransferase | IDP + ATP ⇌ ADP + ITP | cytosol | 2.7.4.6 | hpj:jhp_0184 | -
Inosine 5'-triphosphate pyrophosphohydrolase | ITP + H2O → PPi + 2 H+ + IMP | cytosol | 3.6.1.-, 3.6.1.19, 3.6.1.8 | hhm:BN341_17700 | -
ATP:ADP phosphatransferase | → | several | - | hpj:jhp_0184 | - Closed in the default model.
Gdp Phosphotransferase | ATP + GDP ⇌ ADP + GTP | cytosol | 2.7.4.6 | hpj:jhp_0184 | -
Atp:Didp Phosphotransferase | dIDP + ATP ⇌ dITP + ADP | cytosol | 2.7.4.6 | hpj:jhp_0184 | -
2'-Deoxyinosine-5'-triphosphate pyrophosphohydrolase | dITP + H2O → dIMP + PPi + 2 H+ | cytosol | 3.6.1.-, 3.6.1.19 | hhm:BN341_17700 | -
Xmp:Pyrophosphate Phosphoribosyltransferase | XAN + PRPP → PPi + H+ + XMP | cytosol | 2.4.2.22, 2.4.2.8 | hpj:jhp_0672 | -
2',3'-Cyclic GMP 3'-nucleotidohydrolase | 2',3'-Cyclic GMP + H2O ⇌ Gp + H+ | cytosol | 3.1.4.16 | hpj:jhp_0096 | -
3'-nucleotidase (GMP) | H2O + Gp → Guanosine + Phosphate | cytosol | 3.1.3.6 | hpj:jhp_0096 | -
2',3'-Cyclic AMP 3'-nucleotidohydrolase | 2',3'-Cyclic AMP + H2O ⇌ 3'-AMP + H+ | cytosol | 3.1.4.16 | hpj:jhp_0096 | -
3'-Adenosine monophosphate phosphohydrolase | H2O + 3'-AMP → Adenosine + Phosphate | cytosol | 3.1.3.6 | hpj:jhp_0096 | -
Purine Nucleoside Phosphorylase | Phosphate + Adenosine ⇌ Adenine + Ribose 1-phosphate | cytosol | 2.4.2.1 | mfq:MYF_00405 or hpj:jhp_1104 | -
ADENPRIBOSYLTRAN-RXN | Adenine + PRPP → PPi + AMP + H+ | cytosol | 2.4.2.7, 2.4.2.8 | syf:Synpcc7942_2454 or hpj:jhp_0519 | -
Deoxyadenosine:orthophosphate ribosyltransferase | Adenine + deoxyribose-1-phosphate → Phosphate + Deoxyadenosine | cytosol | 2.4.2.1 | mfq:MYF_00405 or hpj:jhp_1104 | -
Inosine:Phosphate Alpha-D-Ribosyltransferase | HYXN + Ribose 1-phosphate → Inosine + Phosphate | cytosol | 2.4.2.1, 2.4.2.15 | mfq:MYF_00405 or hpj:jhp_1104 | -
Xanthosine:Orthophosphate Ribosyltransferase | XAN + Ribose 1-phosphate → Xanthosine + Phosphate | cytosol | 2.4.2.-, 2.4.2.1 | mfq:MYF_00405 or hpj:jhp_1104 | -
Purine Nucleoside Phosphorylase | Guanine + Ribose 1-phosphate → Phosphate + Guanosine | cytosol | 2.4.2.1, 2.4.2.15 | mfq:MYF_00405 or hpj:jhp_1104 | -
AMP polynucleotidylexotransferase | PPi → ATP | cytosol | 2.7.7.19, 2.7.7.48, 2.7.7.6 | heo:C694_03985 or hpj:jhp_1213 or hpj:jhp_1121 | -
Gtp:Rna Guanylyltransferase (Dna-Directed) | PPi → GTP | cytosol | 2.7.7.48, 2.7.7.6 | heo:C694_03985 or hpj:jhp_1213 or hpj:jhp_1121 | -
Deoxyguanosine:orthophosphate ribosyltransferase | Guanine + deoxyribose-1-phosphate → Phosphate + Deoxyguanosine | cytosol | 2.4.2.1, 2.4.2.4 | mfq:MYF_00405 or hpj:jhp_1104 | -
Deoxyinosine:orthophosphate ribosyltransferase | HYXN + deoxyribose-1-phosphate → Deoxyinosine + Phosphate | cytosol | 2.4.2.1, 2.4.2.4 | mfq:MYF_00405 or hpj:jhp_1104 | -
Gtp Diphosphokinase | ATP + GTP ⇌ Guanosine 5'-triphosphate,3'-diphosphate + AMP + 2 H+ | cytosol | 2.7.6.5 | hpj:jhp_0712 | -
Guanosine-5'-Triphosphate,3'-Diphosphate Pyrophosphatase | H2O + Guanosine 5'-triphosphate,3'-diphosphate → Phosphate + H+ + Guanosine 3',5'-bis(diphosphate) | cytosol | 3.6.1.11, 3.6.1.40 | hpj:jhp_0263 | -
Guanosine-3',5'-bis(diphosphate) 3'-pyrophosphohydrolase | Guanosine 3',5'-bis(diphosphate) + H2O → PPi + GDP | cytosol | 3.1.7.2 | hpj:jhp_0712 | -
5'-Nucleotidase | H2O + AMP → Phosphate + Adenosine | cytosol | 3.1.3.5 | hpj:jhp_0865 or tnr:Thena_1171 | -
Allantoinase | (S)-(+)-allantoin + H2O → Allantoate + H+ | cytosol | 3.5.2.5 | llo:LLO_1318 | -
Adp-Ribose Pyrophosphatase | ADPribose + H2O → AMP + 2 H+ + ribose-5-phosphate | cytosol | 3.6.1.-, 3.6.1.13, 3.6.1.21 | noj:EJ995_08015 | -
Adenylokinase | ATP + AMP + H+ ⇌ 2 ADP | cytosol | 2.7.4.3 | hpj:jhp_0561 | -

Genes: hpj:jhp_1039, hpj:jhp_1396, ask:EI285_07665, mmet:MCMEM_1767, hpj:jhp_0353, hsd:SD1D_2073, hpj:jhp_0865, tnr:Thena_1171, aol:S58_11700, ahu:A6A40_03165, fla:SY85_11130, ccoi:YSU_00810, bra:BRADO1063, ksc:CD178_02331, hpj:jhp_0655, hpj:jhp_1438, got:AXE85_05415, hpj:jhp_1168, rub:GBA63_16850, hpj:jhp_1353, hpj:jhp_1363, hpj:jhp_0452, hpj:jhp_1152, hpj:jhp_0402, rgn:RGna_12450, hpj:jhp_0768, oni:Osc7112_4342, lep:Lepto7376_4199, trl:A3L10_05800, heq:HPF32_0707, syf:Synpcc7942_2454, hpj:jhp_0519, hpj:jhp_0672, hpj:jhp_1136, hpj:jhp_1140, hhm:BN341_17700, hpj:jhp_0239, hpj:jhp_0184, hpj:jhp_0621, hpj:jhp_1016, hpj:jhp_0096, heo:C694_03985, hpj:jhp_1213, hpj:jhp_1121, mfq:MYF_00405, hpj:jhp_1104, hpj:jhp_0712, llo:LLO_1318, noj:EJ995_08015, hpj:jhp_0304, hpj:jhp_0790, nga:Ngar_c25140, hpj:jhp_0972, hpj:jhp_0263, hpj:jhp_0561

Subsystem: Purine metabolism